Cardiolipin Biosynthesis CL(a-13:0/a-15:0/i-16:0/i-15:0)[rac] (SMP0412613)

Organism: Mus musculus
Category: Metabolite Pathway / Metabolic

Reactions among these elements
1. Dihydroxyacetone phosphate + NADH => Glycerol 3-phosphate + NAD; enzyme: Glycerol-3-phosphate dehydrogenase [NAD(+)], cytoplasmic (Gpd1)
2. Anteisotridecanoyl-CoA + Glycerol 3-phosphate => Coenzyme A + LysoPA(a-13:0/0:0); enzyme: Glycerol-3-phosphate acyltransferase
3. LysoPA(a-13:0/0:0) + Anteisopentadecanoyl-CoA => PA(a-13:0/a-15:0) + Coenzyme A; enzyme: 1-Acyl-sn-glycerol-3-phosphate acyltransferase epsilon
4. Cytidine triphosphate + PA(a-13:0/a-15:0) => Pyrophosphate + CDP-DG(a-13:0/a-15:0); enzyme: Phosphatidate cytidylyltransferase 2
5. CDP-DG(a-13:0/a-15:0) + Glycerol 3-phosphate => PGP(a-13:0/a-15:0) + Cytidine monophosphate; enzyme: CDP-diacylglycerol--glycerol-3-phosphate 3-phosphatidyltransferase, mitochondrial

Proteins
Glycerol-3-phosphate dehydrogenase [NAD(+)], cytoplasmic (Gpd1, P13707); Glycerol-3-phosphate dehydrogenase [NAD(+)], cytoplasmic (Gpd1, Q5DTS5); 1-Acyl-sn-glycerol-3-phosphate acyltransferase epsilon (Agpat5, Q9D1E8); 1-acyl-sn-glycerol-3-phosphate acyltransferase epsilon (Agpat5, Q8CGN6); Phosphatidate cytidylyltransferase 2 (Cds2, Q99L43); Phosphatidate cytidylyltransferase 2 (Cds2, Q6NSU1); CDP-diacylglycerol--glycerol-3-phosphate 3-phosphatidyltransferase, mitochondrial (Pgs1, Q8BHF7); CDP-diacylglycerol--glycerol-3-phosphate 3-phosphatidyltransferase, mitochondrial (Pgs1, Q8R4R7); Phosphatidylglycerophosphatase and protein-tyrosine phosphatase 1 (Ptpmt1, Q66GT5); Phosphatidylglycerophosphatase and protein-tyrosine phosphatase 1 (Ptpmt1, Q9D622); Glycerol-3-phosphate acyltransferase; Cardiolipin synthase

Genes in the diagram
Gpam, Crls1

Metabolites
Anteisopentadecanoyl-CoA; Anteisotridecanoyl-CoA; CDP-DG(a-13:0/a-15:0); CDP-DG(i-16:0/i-15:0); Coenzyme A; Cytidine monophosphate; Cytidine triphosphate; Dihydroxyacetone phosphate; Glycerol 3-phosphate; Hydrogen Ion; LysoPA(a-13:0/0:0); NAD; NADH; PA(a-13:0/a-15:0); PG(16:0/16:0); PGP(a-13:0/a-15:0); Phosphate; Pyrophosphate; Water

Summary
Cardiolipin (CL) is an important component of the inner mitochondrial membrane where it constitutes about 20% of the total lipid composition. It is essential for the optimal function of numerous enzymes that are involved in mitochondrial energy metabolism (Wikipedia). Cardiolipin biosynthesis occurs mainly in the mitochondria, but there also exists an alternative synthesis route for CDP-diacylglycerol that takes place in the endoplasmic reticulum. This second route may supplement this pathway. All membrane-localized enzymes are coloured dark green in the image. First, dihydroxyacetone phosphate (or glycerone phosphate) from glycolysis is used by the cytosolic enzyme glycerol-3-phosphate dehydrogenase [NAD(+)] to synthesize sn-glycerol 3-phosphate. Second, the mitochondrial outer membrane enzyme glycerol-3-phosphate acyltransferase esterifies an acyl-group to the sn-1 position of sn-glycerol 3-phosphate to form 1-acyl-sn-glycerol 3-phosphate (lysophosphatidic acid or LPA). Third, the enzyme 1-acyl-sn-glycerol-3-phosphate acyltransferase converts LPA into phosphatidic acid (PA or 1,2-diacyl-sn-glycerol 3-phosphate) by esterifying an acyl-group to the sn-2 position of the glycerol backbone. PA is then transferred to the inner mitochondrial membrane to continue cardiolipin synthesis. Fourth, magnesium-dependent phosphatidate cytidylyltransferase catalyzes the conversion of PA into CDP-diacylglycerol. Fifth, CDP-diacylglycerol--glycerol-3-phosphate 3-phosphatidyltransferase synthesizes phosphatidylglycerophosphate (PGP). Sixth, phosphatidylglycerophosphatase and protein-tyrosine phosphatase dephosphorylates PGP to form phosphatidylglycerol (PG). Last, cardiolipin synthase catalyzes the synthesis of cardiolipin by transferring a phosphatidyl group from a second CDP-diacylglycerol to PG. It requires a divalent metal cation cofactor.

References
PMID 3027100, PMID 3755721, PMID 3015943, PMID 1721057, PMID 16682971, PMID 16141072